One subsystem of S1SBMLmodel (Benjamin-Reyes-S/MitoCore-curation-workflow), a genome-scale metabolic model of Homo sapiens: 13 reactions and 14 genes.

1. ARGDCm L-Arginine --> Agmatine + CO2, EC 4.1.1.19
   H [mitochondrion] + L-Arginine [mitochondrion] + 0.00514198 prot_pool pseudometabolite for unmeasured proteins [autoPACMEN] → CO2 [mitochondrion] + Agmatine [mitochondrion]
   Genes: AZIN2

2. AGMTm Agmatine + H2O --> Putrescine + Urea, EC 3.5.3.11, 3.5.3.1
   H2O [mitochondrion] + Agmatine [mitochondrion] + 5.15326e-05 prot_pool pseudometabolite for unmeasured proteins [autoPACMEN] → Putrescine [mitochondrion] + Urea [mitochondrion]
   Genes: AGMAT

3. PTRCAT1m MitoCore Acetyl-CoA + Putrescine --> CoA + N-Acetylputrescine, EC 2.3.1.57
   Acetyl-CoA [mitochondrion] + Putrescine [mitochondrion] + 0.002452 prot_pool pseudometabolite for unmeasured proteins [autoPACMEN] → H [mitochondrion] + CoA [mitochondrion] + N-Acetylputrescine [mitochondrion]
   Genes: SAT2 or SAT1

4. APRTO2m MitoCore N-Acetylputrescine + H2O + Oxygen --> N4-Acetylaminobutanal + Ammonia + Hydrogen peroxide, EC 1.4.3.4
   H2O [mitochondrion] + Oxygen [mitochondrion] + N-Acetylputrescine [mitochondrion] + 0.0135525 prot_pool pseudometabolite for unmeasured proteins [autoPACMEN] → Hydrogen peroxide [mitochondrion] + Ammonia [mitochondrion] + N4-Acetylaminobutanal [mitochondrion] + arm reaction metabolite for splitting of APRTO2m_MitoCore [sMOMENT]
   Genes: AOC1 or AOC3 or AOC2

5. NABTNOm N4-Acetylaminobutanal + NAD+ + H2O --> 4-Acetamidobutanoate + NADH + H+, EC 1.2.1.3
   H2O [mitochondrion] + NAD [mitochondrion] + N4-Acetylaminobutanal [mitochondrion] + 0.00268634 prot_pool pseudometabolite for unmeasured proteins [autoPACMEN] → 2 H [mitochondrion] + NADH [mitochondrion] + 4-Acetamidobutanoate [mitochondrion] + arm reaction metabolite for splitting of NABTNOm [sMOMENT]
   Genes: ALDH2

6. 4aabutn MitoCore 4-Acetamidobutanoate + H2O --> 4-Aminobutanoate + Acetate, EC 3.5.1.63
   H2O + 4-Acetamidobutanoate → 4-Aminobutanoate + Acetate  (mitochondrion)
   Genes: unknown gene

7. NABTNOm N4-Acetylaminobutanal + NAD+ + H2O --> 4-Acetamidobutanoate + NADH + H+, EC 1.2.1.3
   H2O [mitochondrion] + NAD [mitochondrion] + N4-Acetylaminobutanal [mitochondrion] + 4.76463e-05 Pseudo-metabolite of protein ENSG00000137124 [sMOMENT] + 0.0027277 prot_pool pseudometabolite for unmeasured proteins [autoPACMEN] → 2 H [mitochondrion] + NADH [mitochondrion] + 4-Acetamidobutanoate [mitochondrion] + arm reaction metabolite for splitting of NABTNOm [sMOMENT]
   Genes: ALDH1B1

8. NABTNOm N4-Acetylaminobutanal + NAD+ + H2O --> 4-Acetamidobutanoate + NADH + H+, EC 1.2.1.3
   H2O [mitochondrion] + NAD [mitochondrion] + N4-Acetylaminobutanal [mitochondrion] + 4.76463e-05 Pseudo-metabolite of protein ENSG00000072210 [sMOMENT] + 0.0026133 prot_pool pseudometabolite for unmeasured proteins [autoPACMEN] → 2 H [mitochondrion] + NADH [mitochondrion] + 4-Acetamidobutanoate [mitochondrion] + arm reaction metabolite for splitting of NABTNOm [sMOMENT]
   Genes: ALDH3A2

9. NABTNOm N4-Acetylaminobutanal + NAD+ + H2O --> 4-Acetamidobutanoate + NADH + H+, EC 1.2.1.3
   H2O [mitochondrion] + NAD [mitochondrion] + N4-Acetylaminobutanal [mitochondrion] + 4.76463e-05 Pseudo-metabolite of protein ENSG00000164904 [sMOMENT] + 0.00278669 prot_pool pseudometabolite for unmeasured proteins [autoPACMEN] → 2 H [mitochondrion] + NADH [mitochondrion] + 4-Acetamidobutanoate [mitochondrion] + arm reaction metabolite for splitting of NABTNOm [sMOMENT]
   Genes: ALDH7A1

10. NABTNOm N4-Acetylaminobutanal + NAD+ + H2O --> 4-Acetamidobutanoate + NADH + H+, EC 1.2.1.3
   H2O [mitochondrion] + NAD [mitochondrion] + N4-Acetylaminobutanal [mitochondrion] + 4.76463e-05 Pseudo-metabolite of protein ENSG00000143149 [sMOMENT] + 0.00256346 prot_pool pseudometabolite for unmeasured proteins [autoPACMEN] → 2 H [mitochondrion] + NADH [mitochondrion] + 4-Acetamidobutanoate [mitochondrion] + arm reaction metabolite for splitting of NABTNOm [sMOMENT]
   Genes: ALDH9A1

11. APRTO2m MitoCore N-Acetylputrescine + H2O + Oxygen --> N4-Acetylaminobutanal + Ammonia + Hydrogen peroxide, EC 1.4.3.4
   H2O [mitochondrion] + Oxygen [mitochondrion] + N-Acetylputrescine [mitochondrion] + 0.00016197 Pseudo-metabolite of protein ENSG00000069535 [sMOMENT] + 0.00951782 prot_pool pseudometabolite for unmeasured proteins [autoPACMEN] → Hydrogen peroxide [mitochondrion] + Ammonia [mitochondrion] + N4-Acetylaminobutanal [mitochondrion] + arm reaction metabolite for splitting of APRTO2m_MitoCore [sMOMENT]
   Genes: MAOB

12. APRTO2m MitoCore N-Acetylputrescine + H2O + Oxygen --> N4-Acetylaminobutanal + Ammonia + Hydrogen peroxide, EC 1.4.3.4
   H2O [mitochondrion] + Oxygen [mitochondrion] + N-Acetylputrescine [mitochondrion] + 0.00016197 Pseudo-metabolite of protein ENSG00000189221 [sMOMENT] + 0.00966667 prot_pool pseudometabolite for unmeasured proteins [autoPACMEN] → Hydrogen peroxide [mitochondrion] + Ammonia [mitochondrion] + N4-Acetylaminobutanal [mitochondrion] + arm reaction metabolite for splitting of APRTO2m_MitoCore [sMOMENT]
   Genes: MAOA

13. AGMTm Agmatine + H2O --> Putrescine + Urea, EC 3.5.3.11, 3.5.3.1
   Putrescine [mitochondrion] + Urea [mitochondrion] + 5.15326e-05 prot_pool pseudometabolite for unmeasured proteins [autoPACMEN] → H2O [mitochondrion] + Agmatine [mitochondrion]
   Genes: AGMAT

Genes: AZIN2, SAT2, SAT1, AOC1, AOC3, AOC2, MAOB, MAOA, ALDH2, ALDH1B1, ALDH3A2, ALDH7A1, ALDH9A1, AGMAT

Subsystem: Arginine degradation